Xylene degradation in Helicobacter pylori Shi417
Subsystem of Path2Models BMID000000142605, a genome-scale metabolic model of Helicobacter pylori Shi417. It holds 1 reaction and 1 gene.
The model assigns no subsystems; reactions are grouped by the KEGG pathway of their KEGG reaction, so a group may be only a fragment of its pathway. Arrows are two-way because the pipeline did not curate directions.

1. 2-Hydroxy-5-methyl-cis,cis-muconate 2-Oxo-5-methyl-cis-muconate isomerase, EC 5.3.2.-
   2-Hydroxy-5-methyl-cis,cis-muconate <-> 5-methyl-2-oxo-3-hexene-1,6-dioate  (intracellular)
   Genes: HPSH417_04485